De Novo Triacylglycerol Biosynthesis TG(20:0/22:2(13Z,16Z)/24:1(15Z)) (SMP0076313, PW077329)

Organism: Bos taurus
Category: Metabolic
Propagated by homology from PW020156

Summary:
A triglyceride (TG, triacylglycerol, TAG, or triacylglyceride) is an ester derived from glycerol and three fatty acids. Triglycerides are the main constituents of body fat in humans and other animals, as well as vegetable fat. They are also present in the blood to enable the bidirectional transference of adipose fat and blood glucose from the liver, and are a major component of human skin oils (Wikipedia). De novo biosynthesis of triglycerides is also known as the phosphatidic acid pathway, and it is mainly associated with the liver and adipose tissue. All membrane-localized enzymes are coloured dark green in the image. First, dihydroxyacetone phosphate (or glycerone phosphate) from glycolysis is used by the cytosolic enzyme glycerol-3-phosphate dehydrogenase [NAD(+)] to synthesize sn-glycerol 3-phosphate. Second, the mitochondrial outer membrane enzyme glycerol-3-phosphate acyltransferase esterifies an acyl-group to the sn-1 position of sn-glycerol 3-phosphate to form 1-acyl-sn-glycerol 3-phosphate (lysophosphatidic acid or LPA). The next three steps are localized to the endoplasmic reticulum membrane. The enzyme 1-acyl-sn-glycerol-3-phosphate acyltransferase converts LPA into phosphatidic acid (1,2-diacyl-sn-glycerol 3-phosphate) by esterifying an acyl-group to the sn-2 position of the glycerol backbone. Next, magnesium-dependent phosphatidate phosphatase catalyzes the conversion of phosphatidic acid into diacylglycerol. Last, the enzyme diacylglycerol O-acyltransferase synthesizes triacylglycerol from diacylglycerol and a fatty acyl-CoA.

Reactions:
1. NADH + Dihydroxyacetone phosphate + Hydrogen Ion => NAD + Glycerol 3-phosphate; enzyme: Glycerol-3-phosphate dehydrogenase [NAD(+)], cytoplasmic (GPD1)
2. Eicosanoyl-CoA + Glycerol 3-phosphate => Coenzyme A + LPA(20:0/0:0); enzyme: Dihydroxyacetone phosphate acyltransferase (GNPAT)
3. Transport: LPA(20:0/0:0) [Mitochondrial Outer Membrane] => LPA(20:0/0:0) [Endoplasmic Reticulum Membrane]
4. LPA(20:0/0:0) + Docosadienoyl-CoA => Coenzyme A + PA(20:0/22:2(13Z,16Z)); enzyme: 1-acyl-sn-glycerol-3-phosphate acyltransferase alpha (AGPAT1)
5. Water + PA(20:0/22:2(13Z,16Z)) => DG(20:0/22:2(13Z,16Z)/0:0) + Phosphate; enzyme: Lipin 1 (LPIN1)
6. Nervonoyl-CoA + DG(20:0/22:2(13Z,16Z)/0:0) => Coenzyme A + TG(20:0/22:2(13Z,16Z)/24:1(15Z)); enzyme: Diacylglycerol O-acyltransferase 1 (DGAT1)

Linked pathways:
Glycolysis via Dihydroxyacetone phosphate

Proteins:
Glycerol-3-phosphate dehydrogenase [NAD(+)], cytoplasmic (GPD1, Q5EA88); Dihydroxyacetone phosphate acyltransferase (GNPAT, A4IF87); Lipin 1 (LPIN1, E1BPE8); Diacylglycerol O-acyltransferase 1 (DGAT1, Q8MK44); 1-acyl-sn-glycerol-3-phosphate acyltransferase alpha (AGPAT1, Q95JH2)

Metabolites:
Coenzyme A; DG(20:0/22:2(13Z,16Z)/0:0); Dihydroxyacetone phosphate; Docosadienoyl-CoA; Eicosanoyl-CoA; Glycerol 3-phosphate; Hydrogen Ion; LPA(20:0/0:0); NAD; NADH; Nervonoyl-CoA; PA(20:0/22:2(13Z,16Z)); Phosphate; TG(20:0/22:2(13Z,16Z)/24:1(15Z)); Water

References:
PMID 8944226